One subsystem of AGORA2 Escherichia coli STEC MHI813, a genome-scale metabolic model of Escherichia coli STEC MHI813, version 2.01: 1115 reactions (part 4 of 6).

- Gly-Cys [extracellular space] <-> Gly-Cys [periplasm]. Gly-Cys diffusion extracellular to periplasm, no gene assigned.
- ATP [cytosol] + Gly-Cys [periplasm] + H2O [cytosol] -> ADP [cytosol] + Gly-Cys [cytosol] + H+ [cytosol] + phosphate [cytosol]. Gly-Cys ABC transporter, periplasmatic, no gene assigned.
- Glycerol [extracellular space] <-> Glycerol [periplasm]. Glycerol diffusion extracellular to periplasm, no gene assigned.
- Glycerol [cytosol] <-> Glycerol [periplasm]. Glycerol Transport via Channel, periplasmatic, no gene assigned.
- Glycyl-L-glutamine [extracellular space] <-> Glycyl-L-glutamine [periplasm]. Glycyl-L-glutamine diffusion extracellular to periplasm, no gene assigned.
- ATP [cytosol] + Glycyl-L-glutamine [periplasm] + H2O [cytosol] -> ADP [cytosol] + Glycyl-L-glutamine [cytosol] + H+ [cytosol] + phosphate [cytosol]. Glycyl-L-glutamine transport via ABC system, periplasmatic, no gene assigned.
- Glycyl-L-glutamate [extracellular space] <-> Glycyl-L-glutamate [periplasm]. Glycyl-L-glutamate diffusion extracellular to periplasm, no gene assigned.
- ATP [cytosol] + Glycyl-L-glutamate [periplasm] + H2O [cytosol] -> ADP [cytosol] + Glycyl-L-glutamate [cytosol] + H+ [cytosol] + phosphate [cytosol]. Glycyl-L-glutamate transport via ABC system, periplasmatic, no gene assigned.
- Glycylleucine [extracellular space] <-> Glycylleucine [periplasm]. Glycylleucine diffusion extracellular to periplasm, no gene assigned.
- Glycylleucine [periplasm] + H+ [periplasm] -> Glycylleucine [cytosol] + H+ [cytosol]. Transport of Glycylleucine by the Apical Pept1 Amino Acid Transporters, periplasmatic, no gene assigned.
- Glycyl-L-methionine [extracellular space] <-> Glycyl-L-methionine [periplasm]. Glycyl-L-methionine diffusion extracellular to periplasm, no gene assigned.
- ATP [cytosol] + Glycyl-L-methionine [periplasm] + H2O [cytosol] -> ADP [cytosol] + Glycyl-L-methionine [cytosol] + H+ [cytosol] + phosphate [cytosol]. Glycyl-L-methionine transport via ABC system, periplasmatic, no gene assigned.
- Glycylphenylalanine [extracellular space] <-> Glycylphenylalanine [periplasm]. Glycylphenylalanine diffusion extracellular to periplasm, no gene assigned.
- ATP [cytosol] + Glycylphenylalanine [periplasm] + H2O [cytosol] -> ADP [cytosol] + Glycylphenylalanine [cytosol] + H+ [cytosol] + phosphate [cytosol]. Glycyl-L-phenylalanine transport via ABC system, periplasmatic, no gene assigned.
- Glycylproline [extracellular space] <-> Glycylproline [periplasm]. Glycylproline diffusion extracellular to periplasm, no gene assigned.
- ATP [cytosol] + Glycylproline [periplasm] + H2O [cytosol] -> ADP [cytosol] + Glycylproline [cytosol] + H+ [cytosol] + phosphate [cytosol]. Glycyl-L-proline transport via ABC system, periplasmatic, no gene assigned.
- Glycyl-L-tyrosine [extracellular space] <-> Glycyl-L-tyrosine [periplasm]. Glycyl-L-tyrosine diffusion extracellular to periplasm, no gene assigned.
- ATP [cytosol] + Glycyl-L-tyrosine [periplasm] + H2O [cytosol] -> ADP [cytosol] + Glycyl-L-tyrosine [cytosol] + H+ [cytosol] + phosphate [cytosol]. Glycyl-L-tyrosine transport via ABC system, periplasmatic, no gene assigned.
- Glycine [extracellular space] <-> Glycine [periplasm]. Glycine diffusion extracellular to periplasm, no gene assigned.
- Glycine [periplasm] + H+ [periplasm] <-> Glycine [cytosol] + H+ [cytosol]. Glycine Reversible Transport via Proton Symport, periplasmatic, no gene assigned.
- Gemfibrozil 1-O-Beta-Glucuronide [extracellular space] <-> Gemfibrozil 1-O-Beta-Glucuronide [periplasm]. Gemfibrozil 1-O-Beta-Glucuronide diffusion extracellular to periplasm, no gene assigned.
- Gemfibrozil 1-O-Beta-Glucuronide [periplasm] + H+ [periplasm] -> Gemfibrozil 1-O-Beta-Glucuronide [cytosol] + H+ [cytosol]. Glucuronate transport in via proton symport Gemfibrozil 1-O-Beta-Glucuronide, periplasmatic, no gene assigned.
- M3 Glucuronide [extracellular space] <-> M3 Glucuronide [periplasm]. M3 Glucuronide diffusion extracellular to periplasm, no gene assigned.
- M3 Glucuronide [periplasm] + H+ [periplasm] -> M3 Glucuronide [cytosol] + H+ [cytosol]. Glucuronate transport in via proton symport M3 Glucuronide, periplasmatic, no gene assigned.
- Gemfibrozil M3 (Benzoic Acid Metabolite) [cytosol] -> Gemfibrozil M3 (Benzoic Acid Metabolite) [periplasm]. beta-glucuronidase reaction product export Gemfibrozil M3 (Benzoic Acid Metabolite), periplasmatic, no gene assigned.
- Gemfibrozil M3 (Benzoic Acid Metabolite) [extracellular space] <-> Gemfibrozil M3 (Benzoic Acid Metabolite) [periplasm]. Gemfibrozil M3 (Benzoic Acid Metabolite) diffusion extracellular to periplasm, no gene assigned.
- M2 Glucuronide [extracellular space] <-> M2 Glucuronide [periplasm]. M2 Glucuronide diffusion extracellular to periplasm, no gene assigned.
- M2 Glucuronide [periplasm] + H+ [periplasm] -> M2 Glucuronide [cytosol] + H+ [cytosol]. Glucuronate transport in via proton symport M2 Glucuronide, periplasmatic, no gene assigned.
- Gemfibrozil M2 (Benzyl Alcohol Metabolite) [cytosol] -> Gemfibrozil M2 (Benzyl Alcohol Metabolite) [periplasm]. beta-glucuronidase reaction product export Gemfibrozil M2 (Benzyl Alcohol Metabolite), periplasmatic, no gene assigned.
- Gemfibrozil M2 (Benzyl Alcohol Metabolite) [extracellular space] <-> Gemfibrozil M2 (Benzyl Alcohol Metabolite) [periplasm]. Gemfibrozil M2 (Benzyl Alcohol Metabolite) diffusion extracellular to periplasm, no gene assigned.
- M1 Glucuronide [extracellular space] <-> M1 Glucuronide [periplasm]. M1 Glucuronide diffusion extracellular to periplasm, no gene assigned.
- M1 Glucuronide [periplasm] + H+ [periplasm] -> M1 Glucuronide [cytosol] + H+ [cytosol]. Glucuronate transport in via proton symport M1 Glucuronide, periplasmatic, no gene assigned.
- Gemfibrozil M1 (4-Ring Hydroxylated Metabolite) [cytosol] -> Gemfibrozil M1 (4-Ring Hydroxylated Metabolite) [periplasm]. beta-glucuronidase reaction product export Gemfibrozil M1 (4-Ring Hydroxylated Metabolite), periplasmatic, no gene assigned.
- Gemfibrozil M1 (4-Ring Hydroxylated Metabolite) [extracellular space] <-> Gemfibrozil M1 (4-Ring Hydroxylated Metabolite) [periplasm]. Gemfibrozil M1 (4-Ring Hydroxylated Metabolite) diffusion extracellular to periplasm, no gene assigned.
- Gemfibrozil [cytosol] -> Gemfibrozil [periplasm]. beta-glucuronidase reaction product export Gemfibrozil, periplasmatic, no gene assigned.
- Gemfibrozil [extracellular space] <-> Gemfibrozil [periplasm]. Gemfibrozil diffusion extracellular to periplasm, no gene assigned.
- glucuronide-thiomethyl-acetaminophen conjugate [extracellular space] <-> glucuronide-thiomethyl-acetaminophen conjugate [periplasm]. glucuronide-thiomethyl-acetaminophen conjugate diffusion extracellular to periplasm, no gene assigned.
- glucuronide-thiomethyl-acetaminophen conjugate [periplasm] + H+ [periplasm] -> glucuronide-thiomethyl-acetaminophen conjugate [cytosol] + H+ [cytosol]. Glucuronate transport in via proton symport glucuronide-thiomethyl-acetaminophen conjugate, periplasmatic, no gene assigned.
- H2O [extracellular space] <-> H2O [periplasm]. Water diffusion extracellular to periplasm, no gene assigned.
- H2O [periplasm] <-> H2O [cytosol]. H2O Transport via Diffusion, periplasmatic, no gene assigned.
- Hydrogen [cytosol] <-> Hydrogen [periplasm]. hydrogen transport, periplasmatic, no gene assigned.
- Hydrogen [extracellular space] <-> Hydrogen [periplasm]. Hydrogen diffusion extracellular to periplasm, no gene assigned.
- Hexadecanoate (n-C16:0) [extracellular space] <-> Hexadecanoate (n-C16:0) [periplasm]. Hexadecanoate (n-C16:0) diffusion extracellular to periplasm, no gene assigned.
- H+ [periplasm] + Hexadecanoate (n-C16:0) [periplasm] -> H+ [cytosol] + Hexadecanoate (n-C16:0) [cytosol]. Hexadecanoate transport via proton symport, periplasmatic, no gene assigned.
- hexanesulfonate [extracellular space] <-> hexanesulfonate [periplasm]. hexanesulfonate diffusion extracellular to periplasm, no gene assigned.
- ATP [cytosol] + H2O [cytosol] + hexanesulfonate [periplasm] -> ADP [cytosol] + H+ [cytosol] + hexanesulfonate [cytosol] + phosphate [cytosol]. hexanesulfonate transport via ABC system, periplasmatic, no gene assigned.
- ATP [cytosol] + H2O [cytosol] + Hg2+ [cytosol] -> ADP [cytosol] + H+ [cytosol] + Hg2+ [periplasm] + phosphate [cytosol]. Mercury (Hg+2) ABC transporter, periplasmatic, no gene assigned.
- Hg2+ [extracellular space] <-> Hg2+ [periplasm]. Hg2+ diffusion extracellular to periplasm, no gene assigned.
- L-histidine [extracellular space] <-> L-histidine [periplasm]. L-histidine diffusion extracellular to periplasm, no gene assigned.
- L-histidine [cytosol] <-> L-histidine [periplasm]. Transport of L-Histidine by Y+ Transporter, periplasmatic, no gene assigned.
- ATP [cytosol] + H2O [cytosol] + L-histidine [periplasm] -> ADP [cytosol] + H+ [cytosol] + L-histidine [cytosol] + phosphate [cytosol]. L-histidine transport via ABC system, periplasmatic (EC 3.6.3.21), no gene assigned.
- H+ [periplasm] + L-histidine [periplasm] -> H+ [cytosol] + L-histidine [cytosol]. L histidine transport in via proton symport, periplasmatic, no gene assigned.
- Hesperetin 3,7-Diglucuronide [extracellular space] <-> Hesperetin 3,7-Diglucuronide [periplasm]. Hesperetin 3,7-Diglucuronide diffusion extracellular to periplasm, no gene assigned.
- H+ [periplasm] + Hesperetin 3,7-Diglucuronide [periplasm] -> H+ [cytosol] + Hesperetin 3,7-Diglucuronide [cytosol]. Glucuronate transport in via proton symport Hesperetin 3 7-Diglucuronide, periplasmatic, no gene assigned.
- Hesperetin 3-O-Glucuronide 7-Sulfate [extracellular space] <-> Hesperetin 3-O-Glucuronide 7-Sulfate [periplasm]. Hesperetin 3-O-Glucuronide 7-Sulfate diffusion extracellular to periplasm, no gene assigned.
- H+ [periplasm] + Hesperetin 3-O-Glucuronide 7-Sulfate [periplasm] -> H+ [cytosol] + Hesperetin 3-O-Glucuronide 7-Sulfate [cytosol]. Glucuronate transport in via proton symport Hesperetin 3-O-Glucuronide 7-Sulfate, periplasmatic, no gene assigned.
- Hesperetin 3-O-Glucuronide (Aglycone Of Hesperidin) [extracellular space] <-> Hesperetin 3-O-Glucuronide (Aglycone Of Hesperidin) [periplasm]. Hesperetin 3-O-Glucuronide (Aglycone Of Hesperidin) diffusion extracellular to periplasm, no gene assigned.
- H+ [periplasm] + Hesperetin 3-O-Glucuronide (Aglycone Of Hesperidin) [periplasm] -> H+ [cytosol] + Hesperetin 3-O-Glucuronide (Aglycone Of Hesperidin) [cytosol]. Glucuronate transport in via proton symport Hesperetin 3-O-Glucuronide (Aglycone Of Hesperidin), periplasmatic, no gene assigned.
- Hesperetin 3-O-Glucuronide (Aglycone Of Hesperidin) [cytosol] -> Hesperetin 3-O-Glucuronide (Aglycone Of Hesperidin) [periplasm]. beta-glucuronidase reaction product export Hesperetin 3-O-Glucuronide (Aglycone Of Hesperidin), periplasmatic, no gene assigned.
- Hesperetin 3-O-Sulfate [cytosol] -> Hesperetin 3-O-Sulfate [periplasm]. beta-glucuronidase reaction product export Hesperetin 3-O-Sulfate, periplasmatic, no gene assigned.
- Hesperetin 3-O-Sulfate [extracellular space] <-> Hesperetin 3-O-Sulfate [periplasm]. Hesperetin 3-O-Sulfate diffusion extracellular to periplasm, no gene assigned.
- Hesperetin 7-O-Glucuronide 3-Sulfate [extracellular space] <-> Hesperetin 7-O-Glucuronide 3-Sulfate [periplasm]. Hesperetin 7-O-Glucuronide 3-Sulfate diffusion extracellular to periplasm, no gene assigned.
- H+ [periplasm] + Hesperetin 7-O-Glucuronide 3-Sulfate [periplasm] -> H+ [cytosol] + Hesperetin 7-O-Glucuronide 3-Sulfate [cytosol]. Glucuronate transport in via proton symport Hesperetin 7-O-Glucuronide 3-Sulfate, periplasmatic, no gene assigned.
- Hesperetin 7-O-Glucuronide (Aglycone Of Hesperidin) [extracellular space] <-> Hesperetin 7-O-Glucuronide (Aglycone Of Hesperidin) [periplasm]. Hesperetin 7-O-Glucuronide (Aglycone Of Hesperidin) diffusion extracellular to periplasm, no gene assigned.
- H+ [periplasm] + Hesperetin 7-O-Glucuronide (Aglycone Of Hesperidin) [periplasm] -> H+ [cytosol] + Hesperetin 7-O-Glucuronide (Aglycone Of Hesperidin) [cytosol]. Glucuronate transport in via proton symport Hesperetin 7-O-Glucuronide (Aglycone Of Hesperidin), periplasmatic, no gene assigned.
- Hesperetin 7-O-Glucuronide (Aglycone Of Hesperidin) [cytosol] -> Hesperetin 7-O-Glucuronide (Aglycone Of Hesperidin) [periplasm]. beta-glucuronidase reaction product export Hesperetin 7-O-Glucuronide (Aglycone Of Hesperidin), periplasmatic, no gene assigned.
- Hesperetin 7-O-Sulfate [cytosol] -> Hesperetin 7-O-Sulfate [periplasm]. beta-glucuronidase reaction product export Hesperetin 7-O-Sulfate, periplasmatic, no gene assigned.
- Hesperetin 7-O-Sulfate [extracellular space] <-> Hesperetin 7-O-Sulfate [periplasm]. Hesperetin 7-O-Sulfate diffusion extracellular to periplasm, no gene assigned.
- Hesperetin [cytosol] -> Hesperetin [periplasm]. beta-glucuronidase reaction product export Hesperetin, periplasmatic, no gene assigned.
- Hesperetin [extracellular space] <-> Hesperetin [periplasm]. Hesperetin diffusion extracellular to periplasm, no gene assigned.
- Hypoxanthine [extracellular space] <-> Hypoxanthine [periplasm]. Hypoxanthine diffusion extracellular to periplasm, no gene assigned.
- Hypoxanthine [periplasm] <-> Hypoxanthine [cytosol]. Hypoxanthine Transport, periplasmatic, no gene assigned.
- H+ [extracellular space] <-> H+ [periplasm]. proton diffusion extracellular to periplasm, no gene assigned.
- ibuprofen acyl glucuronide [extracellular space] <-> ibuprofen acyl glucuronide [periplasm]. ibuprofen acyl glucuronide diffusion extracellular to periplasm, no gene assigned.
- H+ [periplasm] + ibuprofen acyl glucuronide [periplasm] -> H+ [cytosol] + ibuprofen acyl glucuronide [cytosol]. Glucuronate transport in via proton symport ibuprofen acyl glucuronide, periplasmatic, no gene assigned.
- ibuprofen-S [cytosol] -> ibuprofen-S [periplasm]. beta-glucuronidase reaction product export ibuprofen-S, periplasmatic, no gene assigned.
- ibuprofen-S [extracellular space] <-> ibuprofen-S [periplasm]. ibuprofen-S diffusion extracellular to periplasm, no gene assigned.
- L-Idonate [extracellular space] <-> L-Idonate [periplasm]. L-Idonate diffusion extracellular to periplasm, no gene assigned.
- H+ [periplasm] + L-Idonate [periplasm] <-> H+ [cytosol] + L-Idonate [cytosol]. L-idonate transport via proton symport, reversible, periplasmatic (EC 3.6.3), no gene assigned.
- L-isoleucine [extracellular space] <-> L-isoleucine [periplasm]. L-isoleucine diffusion extracellular to periplasm, no gene assigned.
- ATP [cytosol] + H2O [cytosol] + L-isoleucine [periplasm] -> ADP [cytosol] + H+ [cytosol] + L-isoleucine [cytosol] + phosphate [cytosol]. L-isoleucine transport via ABC system, periplasmatic, no gene assigned.
- H+ [periplasm] + L-isoleucine [periplasm] <-> H+ [cytosol] + L-isoleucine [cytosol]. L-isoleucine reversible transport via proton symport, periplasmatic, no gene assigned.
- Indomethacin Glucuronide [extracellular space] <-> Indomethacin Glucuronide [periplasm]. Indomethacin Glucuronide diffusion extracellular to periplasm, no gene assigned.
- H+ [periplasm] + Indomethacin Glucuronide [periplasm] -> H+ [cytosol] + Indomethacin Glucuronide [cytosol]. Glucuronate transport in via proton symport Indomethacin Glucuronide, periplasmatic, no gene assigned.
- Indomethacin [cytosol] -> Indomethacin [periplasm]. beta-glucuronidase reaction product export Indomethacin, periplasmatic, no gene assigned.
- Indomethacin [extracellular space] <-> Indomethacin [periplasm]. Indomethacin diffusion extracellular to periplasm, no gene assigned.
- indole-3-acetate [extracellular space] <-> indole-3-acetate [periplasm]. indole-3-acetate diffusion extracellular to periplasm, no gene assigned.
- H+ [periplasm] + indole-3-acetate [periplasm] <-> H+ [cytosol] + indole-3-acetate [cytosol]. Indole-3-acetate transport in via proton symport reversible, periplasmatic, no gene assigned.
- Indole [extracellular space] <-> Indole [periplasm]. Indole diffusion extracellular to periplasm, no gene assigned.
- H+ [periplasm] + Indole [periplasm] <-> H+ [cytosol] + Indole [cytosol]. Indole transport via proton symport, reversible, periplasmatic, no gene assigned.
- Indanyl Glucuronide M1 [extracellular space] <-> Indanyl Glucuronide M1 [periplasm]. Indanyl Glucuronide M1 diffusion extracellular to periplasm, no gene assigned.
- H+ [periplasm] + Indanyl Glucuronide M1 [periplasm] -> H+ [cytosol] + Indanyl Glucuronide M1 [cytosol]. Glucuronate transport in via proton symport Indanyl Glucuronide M1, periplasmatic, no gene assigned.
- Indinavir [cytosol] -> Indinavir [periplasm]. beta-glucuronidase reaction product export Indinavir, periplasmatic, no gene assigned.
- Indinavir [extracellular space] <-> Indinavir [periplasm]. Indinavir diffusion extracellular to periplasm, no gene assigned.
- Isethionic acid [extracellular space] <-> Isethionic acid [periplasm]. Isethionic acid diffusion extracellular to periplasm, no gene assigned.
- ATP [cytosol] + H2O [cytosol] + Isethionic acid [periplasm] -> ADP [cytosol] + H+ [cytosol] + Isethionic acid [cytosol] + phosphate [cytosol]. isethionate transport via ABC system, periplasmatic, no gene assigned.
- Isoniazid [extracellular space] <-> Isoniazid [periplasm]. Isoniazid diffusion extracellular to periplasm, no gene assigned.
- Isoniazid [periplasm] <-> Isoniazid [cytosol]. Isoniazid permease, periplasmatic, no gene assigned.
- Isosorbide 5-Mononitrate 2-Beta-D-Glucuronide [extracellular space] <-> Isosorbide 5-Mononitrate 2-Beta-D-Glucuronide [periplasm]. Isosorbide 5-Mononitrate 2-Beta-D-Glucuronide diffusion extracellular to periplasm, no gene assigned.
- H+ [periplasm] + Isosorbide 5-Mononitrate 2-Beta-D-Glucuronide [periplasm] -> H+ [cytosol] + Isosorbide 5-Mononitrate 2-Beta-D-Glucuronide [cytosol]. Glucuronate transport in via proton symport Isosorbide 5-Mononitrate 2-Beta-D-Glucuronide, periplasmatic, no gene assigned.
- Isosorbide 5-Mononitrate [cytosol] -> Isosorbide 5-Mononitrate [periplasm]. beta-glucuronidase reaction product export Isosorbide 5-Mononitrate, periplasmatic, no gene assigned.
- Isosorbide 5-Mononitrate [extracellular space] <-> Isosorbide 5-Mononitrate [periplasm]. Isosorbide 5-Mononitrate  diffusion extracellular to periplasm, no gene assigned.
- Ketoprofen Glucuronide [extracellular space] <-> Ketoprofen Glucuronide [periplasm]. Ketoprofen Glucuronide diffusion extracellular to periplasm, no gene assigned.
- H+ [periplasm] + Ketoprofen Glucuronide [periplasm] -> H+ [cytosol] + Ketoprofen Glucuronide [cytosol]. Glucuronate transport in via proton symport Ketoprofen Glucuronide, periplasmatic, no gene assigned.
- Ketoprofen (2-(3-Benzoylphenyl)Propionic Acid) [cytosol] -> Ketoprofen (2-(3-Benzoylphenyl)Propionic Acid) [periplasm]. beta-glucuronidase reaction product export Ketoprofen (2-(3-Benzoylphenyl)Propionic Acid), periplasmatic, no gene assigned.
- Ketoprofen (2-(3-Benzoylphenyl)Propionic Acid) [extracellular space] <-> Ketoprofen (2-(3-Benzoylphenyl)Propionic Acid) [periplasm]. Ketoprofen (2-(3-Benzoylphenyl)Propionic Acid) diffusion extracellular to periplasm, no gene assigned.
- potassium [extracellular space] <-> potassium [periplasm]. potassium diffusion extracellular to periplasm, no gene assigned.
- potassium [periplasm] <-> potassium [cytosol]. potassium transport via uniport reversible (facilitated diffusion), periplasmatic, no gene assigned.
- H+ [periplasm] + potassium [cytosol] -> H+ [cytosol] + potassium [periplasm]. potassium proton antiporter irreversible, periplasmatic, no gene assigned.
- Lactulose [extracellular space] <-> Lactulose [periplasm]. Lactulose diffusion extracellular to periplasm, no gene assigned.
- H+ [periplasm] + Lactulose [periplasm] <-> H+ [cytosol] + Lactulose [cytosol]. Lactulose transport via proton symport, periplasmatic, no gene assigned.
- D-lactate [extracellular space] <-> D-lactate [periplasm]. D-lactate diffusion extracellular to periplasm, no gene assigned.
- H+ [periplasm] + D-lactate [periplasm] <-> H+ [cytosol] + D-lactate [cytosol]. D-Lactate Transport via Proton Symport, periplasmatic, no gene assigned.
- L-lactate [extracellular space] <-> L-lactate [periplasm]. L-lactate diffusion extracellular to periplasm, no gene assigned.
- H+ [periplasm] + L-lactate [periplasm] <-> H+ [cytosol] + L-lactate [cytosol]. L-Lactate Reversible Transport via Proton Symport, periplasmatic, no gene assigned.
- Lactose [extracellular space] <-> Lactose [periplasm]. Lactose diffusion extracellular to periplasm, no gene assigned.
- ATP [cytosol] + H2O [cytosol] + Lactose [periplasm] -> ADP [cytosol] + H+ [cytosol] + Lactose [cytosol] + phosphate [cytosol]. lactose transport via ABC system (import), periplasmatic, no gene assigned.
- H+ [periplasm] + Lactose [periplasm] <-> H+ [cytosol] + Lactose [cytosol]. Lactose transport via proton symport, periplasmatic, no gene assigned.
- L-cysteate(1-) [extracellular space] <-> L-cysteate(1-) [periplasm]. L-cysteate(1-) diffusion extracellular to periplasm, no gene assigned.
- L-cysteate(1-) [periplasm] + ATP [cytosol] + H2O [cytosol] -> L-cysteate(1-) [cytosol] + ADP [cytosol] + H+ [cytosol] + phosphate [cytosol]. L-cysteate transport via ABC system, periplasmatic, no gene assigned.
- L-leucine [extracellular space] <-> L-leucine [periplasm]. L-leucine diffusion extracellular to periplasm, no gene assigned.
- ATP [cytosol] + H2O [cytosol] + L-leucine [periplasm] -> ADP [cytosol] + H+ [cytosol] + L-leucine [cytosol] + phosphate [cytosol]. L-leucine transport via ABC system, periplasmatic, no gene assigned.
- H+ [periplasm] + L-leucine [periplasm] <-> H+ [cytosol] + L-leucine [cytosol]. L-leucine reversible transport via proton symport, periplasmatic, no gene assigned.
- Losartan-E3174/ losartan-M6 [cytosol] -> Losartan-E3174/ losartan-M6 [periplasm]. beta-glucuronidase reaction product export Losartan-E3174/ losartan-M6, periplasmatic, no gene assigned.
- Losartan-E3174/ losartan-M6 [extracellular space] <-> Losartan-E3174/ losartan-M6 [periplasm]. Losartan-E3174/ losartan-M6 diffusion extracellular to periplasm, no gene assigned.
- Losartan-N1-glucuronide [extracellular space] <-> Losartan-N1-glucuronide [periplasm]. Losartan-N1-glucuronide diffusion extracellular to periplasm, no gene assigned.
- H+ [periplasm] + Losartan-N1-glucuronide [periplasm] -> H+ [cytosol] + Losartan-N1-glucuronide [cytosol]. Glucuronate transport in via proton symport Losartan-N1-glucuronide, periplasmatic, no gene assigned.
- Losartan-M4 (glucuronide derivative) [extracellular space] <-> Losartan-M4 (glucuronide derivative) [periplasm]. Losartan-M4 (glucuronide derivative) diffusion extracellular to periplasm, no gene assigned.
- H+ [periplasm] + Losartan-M4 (glucuronide derivative) [periplasm] -> H+ [cytosol] + Losartan-M4 (glucuronide derivative) [cytosol]. Glucuronate transport in via proton symport Losartan-M4 (glucuronide derivative), periplasmatic, no gene assigned.
- Losartan-N2-glucuronide / Losartan-M7 [extracellular space] <-> Losartan-N2-glucuronide / Losartan-M7 [periplasm]. Losartan-N2-glucuronide / Losartan-M7 diffusion extracellular to periplasm, no gene assigned.
- H+ [periplasm] + Losartan-N2-glucuronide / Losartan-M7 [periplasm] -> H+ [cytosol] + Losartan-N2-glucuronide / Losartan-M7 [cytosol]. Glucuronate transport in via proton symport Losartan-N2-glucuronide / Losartan-M7, periplasmatic, no gene assigned.
- Losartan [cytosol] -> Losartan [periplasm]. beta-glucuronidase reaction product export Losartan, periplasmatic, no gene assigned.
- Losartan [extracellular space] <-> Losartan [periplasm]. Losartan diffusion extracellular to periplasm, no gene assigned.
- Maltohexaose [extracellular space] <-> Maltohexaose [periplasm]. Maltohexaose diffusion extracellular to periplasm, no gene assigned.
- ATP [cytosol] + H2O [cytosol] + Maltohexaose [periplasm] -> ADP [cytosol] + H+ [cytosol] + Maltohexaose [cytosol] + phosphate [cytosol]. maltohexaose transport via ABC system, periplasmatic, no gene assigned.
- maltotriose [extracellular space] <-> maltotriose [periplasm]. maltotriose diffusion extracellular to periplasm, no gene assigned.
- ATP [cytosol] + H2O [cytosol] + maltotriose [periplasm] -> ADP [cytosol] + H+ [cytosol] + maltotriose [cytosol] + phosphate [cytosol]. Maltotriose transport via ABC system, periplasmatic (EC 3.6.3), no gene assigned.
- Maltose [extracellular space] <-> Maltose [periplasm]. Maltose diffusion extracellular to periplasm, no gene assigned.
- ATP [cytosol] + H2O [cytosol] + Maltose [periplasm] -> ADP [cytosol] + H+ [cytosol] + Maltose [cytosol] + phosphate [cytosol]. maltose transport via ABC system, periplasmatic (EC 3.6.3.19), no gene assigned.
- Maltose [periplasm] + Phosphoenolpyruvate [cytosol] -> Maltose 6-phosphate [cytosol] + Pyruvate [cytosol]. maltose transport via PEP:Pyr PTS, periplasmatic, no gene assigned.
- L-malate [extracellular space] <-> L-malate [periplasm]. (S)-malate(2-) diffusion extracellular to periplasm, no gene assigned.
- L-malate [periplasm] + Sodium [periplasm] <-> L-malate [cytosol] + Sodium [cytosol]. na1[c]/malate symporter, periplasmatic, no gene assigned.
- H+ [periplasm] + L-malate [periplasm] <-> H+ [cytosol] + L-malate [cytosol]. L-malate reversible transport via proton symport, periplasmatic, no gene assigned.
- 2 H+ [periplasm] + L-malate [periplasm] -> 2 H+ [cytosol] + L-malate [cytosol]. Malate transport via proton symport (2 H), periplasmatic, no gene assigned.
- D-Mannose 6-phosphate [extracellular space] <-> D-Mannose 6-phosphate [periplasm]. D-Mannose 6-phosphate diffusion extracellular to periplasm, no gene assigned.
- D-Mannose 6-phosphate [periplasm] + 2 phosphate [cytosol] -> D-Mannose 6-phosphate [cytosol] + 2 phosphate [periplasm]. Mannose-6-phosphate transport via phosphate antiport, periplasmatic, no gene assigned.
- mannotriose (beta-1,4) [extracellular space] <-> mannotriose (beta-1,4) [periplasm]. mannotriose (beta-1,4) diffusion extracellular to periplasm, no gene assigned.
- ATP [cytosol] + H2O [cytosol] + mannotriose (beta-1,4) [periplasm] -> ADP [cytosol] + H+ [cytosol] + mannotriose (beta-1,4) [cytosol] + phosphate [cytosol]. mannotriose transport via ABC transporter, periplasmatic, no gene assigned.
- D-Mannose [extracellular space] <-> D-Mannose [periplasm]. D-Mannose diffusion extracellular to periplasm, no gene assigned.
- ATP [cytosol] + H2O [cytosol] + D-Mannose [periplasm] -> ADP [cytosol] + H+ [cytosol] + D-Mannose [cytosol] + phosphate [cytosol]. mannose transport via ABC transporter, periplasmatic, no gene assigned.
- D-Mannose [periplasm] + Phosphoenolpyruvate [cytosol] -> D-Mannose 6-phosphate [cytosol] + Pyruvate [cytosol]. D-mannose transport via PEP:Pyr PTS, periplasmatic, no gene assigned.
- Midazolam-Glucuronide [extracellular space] <-> Midazolam-Glucuronide [periplasm]. Midazolam-Glucuronide diffusion extracellular to periplasm, no gene assigned.
- H+ [periplasm] + Midazolam-Glucuronide [periplasm] -> H+ [cytosol] + Midazolam-Glucuronide [cytosol]. Glucuronate transport in via proton symport Midazolam-glucuronide, periplasmatic, no gene assigned.
- Midazolam Glucuronide [extracellular space] <-> Midazolam Glucuronide [periplasm]. Midazolam Glucuronide diffusion extracellular to periplasm, no gene assigned.
- H+ [periplasm] + Midazolam Glucuronide [periplasm] -> H+ [cytosol] + Midazolam Glucuronide [cytosol]. Glucuronate transport in via proton symport Midazolam Glucuronide, periplasmatic, no gene assigned.
- Midazolam [cytosol] -> Midazolam [periplasm]. beta-glucuronidase reaction product export Midazolam, periplasmatic, no gene assigned.
- Midazolam [extracellular space] <-> Midazolam [periplasm]. Midazolam diffusion extracellular to periplasm, no gene assigned.
- Melibiose [extracellular space] <-> Melibiose [periplasm]. Melibiose diffusion extracellular to periplasm, no gene assigned.
- H+ [periplasm] + Melibiose [periplasm] <-> H+ [cytosol] + Melibiose [cytosol]. Melibiose transport in via symport, reversible, periplasmatic, no gene assigned.
- methanol [extracellular space] <-> methanol [periplasm]. methanol diffusion extracellular to periplasm, no gene assigned.
- methanol [periplasm] <-> methanol [cytosol]. Methanol Diffusion, periplasmatic, no gene assigned.
- L-methionyl-L-alanine [extracellular space] <-> L-methionyl-L-alanine [periplasm]. L-methionyl-L-alanine diffusion extracellular to periplasm, no gene assigned.
- ATP [cytosol] + H2O [cytosol] + L-methionyl-L-alanine [periplasm] -> ADP [cytosol] + H+ [cytosol] + L-methionyl-L-alanine [cytosol] + phosphate [cytosol]. L-methionyl-L-alanine transport via ABC system, periplasmatic, no gene assigned.
- L-methionine-R-sulfoxide [extracellular space] <-> L-methionine-R-sulfoxide [periplasm]. L-methionine-R-sulfoxide diffusion extracellular to periplasm, no gene assigned.
- ATP [cytosol] + H2O [cytosol] + L-methionine-R-sulfoxide [periplasm] -> ADP [cytosol] + H+ [cytosol] + L-methionine-R-sulfoxide [cytosol] + phosphate [cytosol]. L-methionine R-oxide transport via ABC system, periplasmatic, no gene assigned.
- L-Methionine Sulfoxide [extracellular space] <-> L-Methionine Sulfoxide [periplasm]. L-Methionine Sulfoxide diffusion extracellular to periplasm, no gene assigned.
- ATP [cytosol] + H2O [cytosol] + L-Methionine Sulfoxide [periplasm] -> ADP [cytosol] + H+ [cytosol] + L-Methionine Sulfoxide [cytosol] + phosphate [cytosol]. L-methionine S-oxide transport via ABC system, periplasmatic, no gene assigned.
- D-Methionine [extracellular space] <-> D-Methionine [periplasm]. D-Methionine diffusion extracellular to periplasm, no gene assigned.
- ATP [cytosol] + H2O [cytosol] + D-Methionine [periplasm] -> ADP [cytosol] + H+ [cytosol] + D-Methionine [cytosol] + phosphate [cytosol]. D-methionine transport via ABC system, periplasmatic, no gene assigned.
- L-methionine [extracellular space] <-> L-methionine [periplasm]. L-methionine diffusion extracellular to periplasm, no gene assigned.
- ATP [cytosol] + H2O [cytosol] + L-methionine [periplasm] -> ADP [cytosol] + H+ [cytosol] + L-methionine [cytosol] + phosphate [cytosol]. L-methionine transport via ABC system, periplasmatic, no gene assigned.
- magnesium [extracellular space] <-> magnesium [periplasm]. magnesium diffusion extracellular to periplasm, no gene assigned.
- ATP [cytosol] + H2O [cytosol] + magnesium [periplasm] -> ADP [cytosol] + H+ [cytosol] + magnesium [cytosol] + phosphate [cytosol]. magnesium transport via ABC system, periplasmatic, no gene assigned.
- magnesium [cytosol] <-> magnesium [periplasm]. magnesium transport in/out via permease (no H+), periplasmatic, no gene assigned.
- Misonidazole Glucuronide [extracellular space] <-> Misonidazole Glucuronide [periplasm]. Misonidazole Glucuronide diffusion extracellular to periplasm, no gene assigned.
- H+ [periplasm] + Misonidazole Glucuronide [periplasm] -> H+ [cytosol] + Misonidazole Glucuronide [cytosol]. Glucuronate transport in via proton symport Misonidazole Glucuronide, periplasmatic, no gene assigned.
- Misonidazole [cytosol] -> Misonidazole [periplasm]. beta-glucuronidase reaction product export Misonidazole, periplasmatic, no gene assigned.
- Misonidazole [extracellular space] <-> Misonidazole [periplasm]. Misonidazole diffusion extracellular to periplasm, no gene assigned.
- Menaquinone 8 [cytosol] <-> Menaquinone 8 [periplasm]. Menaquinone Secretion/ Uptake (Menaquinone 8), periplasmatic, no gene assigned.
- Menaquinone 8 [extracellular space] <-> Menaquinone 8 [periplasm]. Menaquinone 8 diffusion extracellular to periplasm, no gene assigned.
- Mn2+ [extracellular space] <-> Mn2+ [periplasm]. Mn2+ diffusion extracellular to periplasm, no gene assigned.
- H+ [periplasm] + Mn2+ [periplasm] -> H+ [cytosol] + Mn2+ [cytosol]. manganese transport in via proton symport, periplasmatic, no gene assigned.
- D-Mannitol [extracellular space] <-> D-Mannitol [periplasm]. D-Mannitol diffusion extracellular to periplasm, no gene assigned.
- D-Mannitol [periplasm] + Phosphoenolpyruvate [cytosol] -> D-Mannitol 1-phosphate [cytosol] + Pyruvate [cytosol]. mannitol transport via PEP:Pyr PTS, periplasmatic, no gene assigned.
- 3-(n-Morpholino)Propanesulfonic Acid [extracellular space] <-> 3-(n-Morpholino)Propanesulfonic Acid [periplasm]. 3-(n-Morpholino)Propanesulfonic Acid diffusion extracellular to periplasm, no gene assigned.
- ATP [cytosol] + H2O [cytosol] + 3-(n-Morpholino)Propanesulfonic Acid [periplasm] -> ADP [cytosol] + H+ [cytosol] + 3-(n-Morpholino)Propanesulfonic Acid [cytosol] + phosphate [cytosol]. MOPS transport via ABC system, periplasmatic, no gene assigned.
- Menaquinone 7 [cytosol] -> Menaquinone 7 [periplasm]. Menaquinone 7 secretion, periplasmatic, no gene assigned.
- Menaquinone 7 [extracellular space] <-> Menaquinone 7 [periplasm]. Menaquinone 7 diffusion extracellular to periplasm, no gene assigned.
- Morphine 3-Glucuronide [extracellular space] <-> Morphine 3-Glucuronide [periplasm]. Morphine 3-Glucuronide diffusion extracellular to periplasm, no gene assigned.

Subsystem: Transport, periplasmatic